One subsystem of AGORA2 Facklamia hominis CCUG 36813, a genome-scale metabolic model of Facklamia hominis CCUG 36813, version 2.01: 18 reactions and 3 genes.

reaction | equation | compartment | EC | gene rule | PMID
Hydrolysis of L-alanyl-L-aspartate | L-alanyl-L-aspartate + H2O ⇌ L-alanine + L-aspartate | cytosol | 3.4.11.23 | map or (HMPREF9706_RS08585 or HMPREF9706_RS05460) | -
Hydrolysis of L-alanyl-L-glutamine | L-alanyl-L-glutamine + H2O ⇌ L-alanine + L-glutamine | cytosol | 3.4.11.23 | map or (HMPREF9706_RS05460 or HMPREF9706_RS08585) | -
Hydrolysis of L-alanyl-L-glutamate | L-alanyl-L-glutamate + H2O ⇌ L-alanine + L-glutamate | cytosol | 3.4.11.23 | map or (HMPREF9706_RS08585 or HMPREF9706_RS05460) | -
Hydrolysis of L-alanylglycine | L-alanylglycine + H2O ⇌ L-alanine + Glycine | cytosol | 3.4.11.23 | map or (HMPREF9706_RS05460 or HMPREF9706_RS08585) | -
Hydrolysis of L-alanyl-L-histidine | L-alanyl-L-histidine + H2O ⇌ L-alanine + L-histidine | cytosol | 3.4.11.23 | map or (HMPREF9706_RS08585 or HMPREF9706_RS05460) | -
Hydrolysis of L-alanyl-L-leucine | L-alanyl-L-leucine + H2O ⇌ L-alanine + L-leucine | cytosol | 3.4.11.23 | map or (HMPREF9706_RS05460 or HMPREF9706_RS08585) | -
Hydrolysis of L-alanyl-L-threonine | L-alanyl-L-threonine + H2O ⇌ L-alanine + L-threonine | cytosol | 3.4.11.23 | map or (HMPREF9706_RS08585 or HMPREF9706_RS05460) | -
Hydrolysis of L-methionyl-L-alanine | H2O + L-methionyl-L-alanine ⇌ L-alanine + L-methionine | cytosol | 3.4.11.23 | map or (HMPREF9706_RS05460 or HMPREF9706_RS08585) | -
Hydrolysis of Glycyl-L-methionine | Glycyl-L-methionine + H2O ⇌ Glycine + L-methionine | cytosol | 3.4.11.23 | map or (HMPREF9706_RS08585 or HMPREF9706_RS05460) | -
Hydrolysis of Glycyl-L-asparagine | Glycyl-L-asparagine + H2O ⇌ L-asparagine + Glycine | cytosol | 3.4.11.23 | map or (HMPREF9706_RS08585 or HMPREF9706_RS05460) | -
Hydrolysis of Glycyl-L-aspartate | Glycyl-L-aspartate + H2O ⇌ L-aspartate + Glycine | cytosol | 3.4.11.23 | map or (HMPREF9706_RS05460 or HMPREF9706_RS08585) | -
Hydrolysis of Glycyl-L-glutamine | Glycyl-L-glutamine + H2O ⇌ L-glutamine + Glycine | cytosol | 3.4.11.23 | map or (HMPREF9706_RS05460 or HMPREF9706_RS08585) | -
Hydrolysis of Glycyl-L-glutamate | Glycyl-L-glutamate + H2O ⇌ L-glutamate + Glycine | cytosol | 3.4.11.23 | map or (HMPREF9706_RS08585 or HMPREF9706_RS05460) | -
Hydrolysis of Glycylleucine | Glycylleucine + H2O ⇌ Glycine + L-leucine | cytosol | 3.4.11.2 | map or (HMPREF9706_RS05460 or HMPREF9706_RS08585) | -
Hydrolysis of Glycylphenylalanine | Glycylphenylalanine + H2O ⇌ Glycine + L-phenylalanine | cytosol | 3.4.11.2 | map or (HMPREF9706_RS05460 or HMPREF9706_RS08585) | -
Hydrolysis of Prolylglycine | Glycylproline + H2O ⇌ Glycine + L-proline | cytosol | 3.4.13.18 | map or (HMPREF9706_RS05460 or HMPREF9706_RS08585) | -
Hydrolysis of Glycyl-L-tyrosine | Glycyl-L-tyrosine + H2O ⇌ Glycine + L-tyrosine | cytosol | 3.4.11.23 | map or (HMPREF9706_RS05460 or HMPREF9706_RS08585) | -
Gly-Cys aminopeptidase | Gly-Cys + H2O → L-cysteine + Glycine | cytosol | - | map or (HMPREF9706_RS08585 or HMPREF9706_RS05460) | -

Genes: map, HMPREF9706_RS08585, HMPREF9706_RS05460

Subsystem: Peptide metabolism